# Peroxisome - Amycolatopsis sp. FBCC-B4732
KEGG pathway aprt04146
Organism: Amycolatopsis sp. FBCC-B4732 (Prokaryotes > Bacteria > Actinomycetota > Amycolatopsis)
Genes are placed on KEGG's reference pathway by orthology. The organism may not use every step.
Only part of this genome's gene assignments is listed here.
Class: Cellular Processes > Transport and catabolism

Peroxisomes are essential organelles that play a key role in redox signalling and lipid homeostasis. They contribute to many crucial metabolic processes such as fatty acid oxidation, biosynthesis of ether lipids and free radical detoxification. The biogenesis of peroxisomes starts with the early peroxins PEX3, PEX16 and PEX19 and proceeds via several steps. The import of membrane proteins into peroxisomes needs PEX19 for recognition, targeting and insertion via docking at PEX3. Matrix proteins in the cytosol are recognized by peroxisomal targeting signals (PTS) and transported to the docking complex at the peroxisomal membrane. Peroxisomes' deficiencies lead to severe and often fatal inherited peroxisomal disorders (PD). PDs are usually classified in two groups. The first group is disorders of peroxisome biogenesis which include Zellweger syndrome, and the second group is single peroxisomal enzyme deficiencies.

[Genes]
MUY14_32640: NADP-dependent isocitrate dehydrogenase [K00031; EC 1.1.1.42]
MUY14_15510: hydroxymethylglutaryl-CoA lyase [K01640; EC 4.1.3.4]
MUY14_19090: hydroxymethylglutaryl-CoA lyase [K01640; EC 4.1.3.4]
MUY14_31930: hydroxymethylglutaryl-CoA lyase [K01640; EC 4.1.3.4]
MUY14_19900: AMP-binding protein [K01897; EC 6.2.1.3]
MUY14_24230: long-chain fatty acid--CoA ligase [K01897; EC 6.2.1.3]
MUY14_25765: AMP-binding protein [K01897; EC 6.2.1.3]
MUY14_31830: AMP-binding protein [K01897; EC 6.2.1.3]
MUY14_34210: AMP-binding protein [K01897; EC 6.2.1.3]
nudC (MUY14_31050): NAD(+) diphosphatase [K03426; EC 3.6.1.22]
MUY14_14890: catalase [K03781; EC 1.11.1.6]
